AGORA2 Actinomyces sp ICM39: Pyrimidine catabolism
Organism: Actinomyces sp ICM39
9 reactions and 5 genes.

1. 5-Nucleotidase (dUMP), EC 3.1.3.5, 3.1.3.89
   dUMP + H2O -> Deoxyuridine + phosphate  (cytosol)
   Genes: HMPREF1137_RS06660 or HMPREF1137_RS01960 or HMPREF1137_RS06655

2. 5-Nucleotidase (UMP), EC 3.1.3.5
   H2O + UMP -> phosphate + Uridine  (cytosol)
   Genes: HMPREF1137_RS06655 or HMPREF1137_RS06660 or HMPREF1137_RS01960

3. 5-Nucleotidase (dCMP), EC 3.1.3.5, 3.1.3.89
   dCMP + H2O -> Deoxycytidine + phosphate  (cytosol)
   Genes: HMPREF1137_RS06660 or HMPREF1137_RS01960 or HMPREF1137_RS06655

4. Deoxycytidine Deaminase, EC 3.5.4.5
   Deoxycytidine + H2O + H+ -> Deoxyuridine + Ammonium  (cytosol)
   Genes: HMPREF1137_RS06685

5. 5-Nucleotidase (CMP), EC 3.1.3.5, 3.1.3.91
   CMP + H2O -> Cytidine + phosphate  (cytosol)
   Genes: HMPREF1137_RS06655 or HMPREF1137_RS01960 or HMPREF1137_RS06660

6. Cytidine Deaminase, EC 3.5.4.5
   Cytidine + H2O + H+ -> Ammonium + Uridine  (cytosol)
   Genes: HMPREF1137_RS06685

7. pyrimidine nucleoside phosphorylase cytosine, EC 2.4.2.2
   cytosine + alpha-D-Ribose 1-phosphate <-> Cytidine + phosphate  (cytosol)

8. 5-Nucleotidase (dTMP), EC 3.1.3.35, 3.1.3.5, 3.1.3.89
   dTMP + H2O -> phosphate + Thymidine  (cytosol)
   Genes: HMPREF1137_RS01960 or HMPREF1137_RS06660 or HMPREF1137_RS06655

9. Thymidine Phosphorylase, EC 2.4.2.2, 2.4.2.4
   phosphate + Thymidine <-> 2-Deoxy-D-ribose 1-phosphate + Thymine  (cytosol)
   Genes: HMPREF1137_RS06690

Genes: HMPREF1137_RS06685, HMPREF1137_RS06660, HMPREF1137_RS01960, HMPREF1137_RS06655, HMPREF1137_RS06690